Path2Models BMID000000140331: Thiamine metabolism
Organism: Streptobacillus moniliformis (strain ATCC 14647 / DSM 12112 / NCTC 10651 / 9901)
6 reactions and 6 genes.
The model assigns no subsystems; reactions are grouped by the KEGG pathway of their KEGG reaction, so a group may be only a fragment of its pathway. Arrows are two-way because the pipeline did not curate directions.

reaction | equation | compartment | EC | gene rule | PMID
ATP:thiamine-diphosphate phosphotransferase | Thiamin triphosphate + ADP <=> ATP + Thiamine diphosphate | intracellular | 2.7.4.15, 2.7.6.2 | SMON_RS06380 | -
ATP:thiamine diphosphotransferase | H(+) + AMP + Thiamine diphosphate <=> ATP + Thiamine | intracellular | 2.7.6.2 | SMON_RS06380 | -
Thiamin-triphosphate phosphohydrolase | Thiamin triphosphate + H2O <=> H(+) + Thiamine diphosphate + phosphate | intracellular | 3.6.1.28 | SMON_RS06380 | -
L-cysteine:[ThiI] sulfurtransferase | L-cysteine zwitterion + [Enzyme]-cysteine <=> L-alanine zwitterion + [Enzyme]-S-sulfanylcysteine | intracellular | 2.8.1.7 | SMON_RS01510 or SMON_RS05785 or SMON_RS07505 | -
R07461 | [Enzyme]-S-sulfanylcysteine + C15813 <=> C15814 | intracellular | - | thiI | -
1-Deoxy-D-xylulose-5-phosphate pyruvate-lyase (carboxylating) | H(+) + pyruvate + D-glyceraldehyde 3-phosphate <=> CO(2) + 1-deoxy-D-xylulose 5-phosphate(2-) | intracellular | 2.2.1.7 | MetaCyc_GHY8_1433_MONOMER | -